Lipopolysaccharide biosynthesis in an organism or community that the file does not name
Subsystem of Pseudogracilibacillus_sp_MAG_01_testmultiplegenomes (TheMEMOLab/SalmonMicrobialGenomeAtlas_SMGA), a genome-scale metabolic model of an organism or community that the file does not name. It holds 29 reactions.

- D-Arabinose + Pyruvate → 3-Deoxy-D-manno-2-octulosonate in the cytosol. 3-Deoxy-D-manno-octulosonate synthase, no gene assigned.
- CTP + 3-Deoxy-D-manno-2-octulosonate → CMP-3-deoxy-D-manno-octulosonate + Diphosphate in the cytosol. 3-deoxy-manno-octulosonate cytidylyltransferase (EC 2.7.7.38), no gene assigned.
- CMP-3-deoxy-D-manno-octulosonate + KDO-lipid IV(A) ⇌ CMP + H+ + KDO(2)-lipid IV(A) in the cytosol. 3-deoxy-D-manno-octulosonic acid transferase, no gene assigned.
- Dodecanoyl-ACP (n-C12:0ACP) + KDO(2)-lipid IV(A) → acyl carrier protein + KDO(2)-lipid IV(A) with laurate in the cytosol. Endotoxin Synthesis (lauroyl transferase) (EC 2.3.1.241), no gene assigned.
- KDO(2)-lipid IV(A) with laurate + Myristoyl-ACP (n-C14:0ACP) → acyl carrier protein + KDO(2)-lipid (A) in the cytosol. Endotoxin Synthesis (myristoyl transferase) (EC 2.3.1.243), no gene assigned.
- ADP-L-glycero-D-manno-heptose + KDO(2)-lipid (A) → ADP + H+ + heptosyl-kdo2-lipidA in the cytosol. heptosyltransferase I (LPS core synthesis) (EC 2.4), no gene assigned.
- ADP-L-glycero-D-manno-heptose + heptosyl-kdo2-lipidA → ADP + H+ + heptosyl-heptosyl-kdo2-lipidA in the cytosol. heptosyltransferase II (LPS core synthesis) (EC 2), no gene assigned.
- ATP + heptosyl-heptosyl-kdo2-lipidA → ADP + H+ + phospho-heptosyl-heptosyl-kdo2-lipidA in the cytosol. LPS heptose kinase I (LPS core synthesis), no gene assigned.
- ADP-L-glycero-D-manno-heptose + phospho-heptosyl-heptosyl-kdo2-lipidA → ADP + H+ + heptosyl-phospho-heptosyl-heptosyl-kdo2-lipidA in the cytosol. heptosyltransferase III (LPS core synthesis), no gene assigned.
- ATP + heptosyl-phospho-heptosyl-heptosyl-kdo2-lipidA → ADP + H+ + phospho-heptosyl-phospho-heptosyl-heptosyl-kdo2-lipidA in the cytosol. LPS heptose kinase II (LPS core synthesis), no gene assigned.
- CMP-3-deoxy-D-manno-octulosonate + phospho-heptosyl-phospho-heptosyl-heptosyl-kdo2-lipidA → CMP + H+ + kdo-phospho-heptosyl-phospho-heptosyl-heptosyl-kdo2-lipidA in the cytosol. 3-deoxy-D-manno-octulosonic acid transferase III (LPS core biosynthesis), no gene assigned.
- dTDP-L-rhamnose + kdo-phospho-heptosyl-phospho-heptosyl-heptosyl-kdo2-lipidA → dTDP + H+ + inner core oligosaccharide lipid A (E coli) in the cytosol. rhamnosyltransferase I (LPS core biosynthesis), no gene assigned.
- inner core oligosaccharide lipid A (E coli) + UDPglucose → glucosyl-inner core oligosaccharide lipid A + H+ + UDP in the cytosol. glucosyltransferase I (LPS core synthesis), no gene assigned.
- glucosyl-inner core oligosaccharide lipid A + UDPglucose → galactosyl-glucosyl-inner core oligosaccharide lipid A + H+ + UDP in the cytosol. galactosyltransferase I (LPS core synthesis), no gene assigned.
- galactosyl-glucosyl-inner core oligosaccharide lipid A + UDPglucose → glucosyl-galactosyl-glucosyl-inner core oligosaccharide lipid A + H+ + UDP in the cytosol. glucosyltransferase II (LPS core synthesis), no gene assigned.
- glucosyl-galactosyl-glucosyl-inner core oligosaccharide lipid A + UDPglucose → glucosyl-glucosyl-galactosyl-glucosyl-inner core oligosaccharide lipid A + H+ + UDP in the cytosol. glucosyltransferase III (LPS core synthesis), no gene assigned.
- ADP-L-glycero-D-manno-heptose + glucosyl-glucosyl-galactosyl-glucosyl-inner core oligosaccharide lipid A → ADP + core oligosaccharide lipid A + H+ in the cytosol. heptosyltransferase IV (LPS core synthesis) (EC 2.4.1.56), no gene assigned.
- CMP-3-deoxy-D-manno-octulosonate + 2,3,23-Tetrakis(beta-hydroxymyristoyl)-D-glucosaminyl-1,6-beta-D-glucosamine 1,4-bisphosphate → CMP + H+ + KDO-lipid IV(A) in the cytosol. 3-deoxy-D-manno-octulosonic acid transferase (EC 2.4.99.12), no gene assigned.
- Sedoheptulose 7-phosphate ⇌ D-Glycero-D-manno-heptose 7-phosphate in the cytosol. sedoheptulose 7-phosphate isomerase (reversible), no gene assigned.
- ATP + D-Glycero-D-manno-heptose 7-phosphate → ADP + D-Glycero-D-manno-heptose 1,7-bisphosphate + H+ in the cytosol. D-glycero-D-manno-heptose 7-phosphate kinase, no gene assigned.
- D-Glycero-D-manno-heptose 1,7-bisphosphate + H2O → D-Glycero-D-manno-heptose 1-phosphate + phosphate in the cytosol. D-glycero-D-manno-heptose 1,7-bisphosphate phosphatase, no gene assigned.
- ATP + D-Glycero-D-manno-heptose 1-phosphate + H+ → ADP-D-glycero-D-manno-heptose + Diphosphate in the cytosol. D-glycero-D-manno-hepose 1-phosphate adenyltransferase (EC 2.7.7.70), no gene assigned.
- ADP-D-glycero-D-manno-heptose → ADP-L-glycero-D-manno-heptose in the cytosol. ADP-D-glycero-D-manno-heptose epimerase (EC 5.1.3.20), no gene assigned.
- dTDP-4-dehydro-6-deoxy-L-mannose(2-) + H+ + NADPH ⇌ dTDP-L-rhamnose + NADP+ in the cytosol. dTDP-4-dehydrorhamnose reductase, reversible, no gene assigned.
- H2O + UDP-3-O-(3-hydroxytetradecanoyl)-N-acetylglucosamine → Acetate + UDP-3-O-(3-hydroxytetradecanoyl)-D-glucosamine in the cytosol. UDP-3-O-acetylglucosamine deacetylase (EC 3.5.1.108), no gene assigned.
- (R)-3-Hydroxytetradecanoyl-[acyl-carrier protein] + UDP-3-O-(3-hydroxytetradecanoyl)-D-glucosamine → acyl carrier protein + H+ + UDP-2,3-bis(3-hydroxytetradecanoyl)glucosamine in the cytosol. UDP-3-O-(3-hydroxymyristoyl)glucosamine acyltransferase (EC 2.3.1.191), no gene assigned.
- 2,3-Bis(3-hydroxytetradecanoyl)-beta-D-glucosaminyl 1-phosphate + UDP-2,3-bis(3-hydroxytetradecanoyl)glucosamine → H+ + Lipid A Disaccharide + UDP in the cytosol. Lipid A disaccaride synthase (EC 2.4.1.182), no gene assigned.
- ATP + Lipid A Disaccharide → ADP + H+ + 2,3,23-Tetrakis(beta-hydroxymyristoyl)-D-glucosaminyl-1,6-beta-D-glucosamine 1,4-bisphosphate in the cytosol. Tetraacyldisaccharide 4kinase (EC 2.7.1.130), no gene assigned.
- H2O + UDP-2,3-bis(3-hydroxytetradecanoyl)glucosamine → 2 H+ + 2,3-Bis(3-hydroxytetradecanoyl)-beta-D-glucosaminyl 1-phosphate + UMP in the cytosol. UDP-sugar hydrolase (EC 3.6.1.54), no gene assigned.